One subsystem of AGORA2 Staphylococcus aureus M0154, a genome-scale metabolic model of Staphylococcus aureus M0154, version 2.01: 6 reactions and 6 genes.

reaction | equation | compartment | EC | gene rule | PMID
D-Fructose 1-Phosphate D-Glyceraldehyde-3-Phosphate-Lyase | D-Fructose 1-phosphate ⇌ Dihydroxyacetone phosphate + D-Glyceraldehyde | cytosol | 4.1.2.13 | UG7_RS05220 | -
Hexokinase (D-Mannose:ATP) | ATP + D-Mannose → ADP + H+ + D-Mannose 6-phosphate | cytosol | 2.7.1.1, 2.7.1.7 | - | -
Mannose-6-Phosphate Isomerase | D-Mannose 6-phosphate ⇌ D-Fructose 6-phosphate | cytosol | 5.3.1.8 | UG7_RS07760 or UG7_RS05310 | -
mannitol-1-phosphate 5-dehydrogenase | D-Mannitol 1-phosphate + NAD+ ⇌ D-Fructose 6-phosphate + H+ + NADH | cytosol | 1.1.1.17 | UG7_RS05365 | -
Phosphomannomutase | D-Mannose 1-phosphate ⇌ D-Mannose 6-phosphate | cytosol | 5.4.2.8 | UG7_RS07010 | -
Hexokinase (D-Fructose:ATP) | ATP + D-Fructose → ADP + D-Fructose 6-phosphate + H+ | cytosol | 2.7.1.1, 2.7.1.4 | UG7_RS04785 | -

Genes: UG7_RS05220, UG7_RS04785, UG7_RS05365, UG7_RS07760, UG7_RS05310, UG7_RS07010

Subsystem: Fructose and mannose metabolism